Fatty acid biosynthesis in Escherichia coli DEC8B
Subsystem of AGORA2 Escherichia coli DEC8B, a genome-scale metabolic model of Escherichia coli DEC8B, version 2.01. It holds 3 reactions and 2 genes.

- 3-Hydroxy-OPC4-CoA + Nicotinamide adenine dinucleotide <-> 3-Oxo-OPC4-CoA + proton + Nicotinamide adenine dinucleotide - reduced in the cytosol. 3-Hydroxy-OPC4-CoA :NAD+ Oxidoreductase, encoded by ECDEC8B_RS00085 or ECDEC8B_RS10610.
- 3-Hydroxy-OPC6-CoA + Nicotinamide adenine dinucleotide <-> 3-Oxo-OPC6-CoA + proton + Nicotinamide adenine dinucleotide - reduced in the cytosol. 3-Hydroxy-OPC6-CoA:NAD+ Oxidoreductase, encoded by ECDEC8B_RS10610 or ECDEC8B_RS00085.
- 3-Hydroxy-OPC8-CoA + Nicotinamide adenine dinucleotide <-> 3-Oxo-OPC8-CoA + proton + Nicotinamide adenine dinucleotide - reduced in the cytosol. 3-Hydroxy-OPC8-CoA:NAD+ Oxidoreductase, encoded by ECDEC8B_RS00085 or ECDEC8B_RS10610.